Organism: Saccharomyces cerevisiae
Category: Metabolite Pathway / Metabolic

Reactions
1. Hydrogen Ion + Glycerone phosphate + NADPH => NADP + Glycerol 3-phosphate
2. (2E)-Hexadecenoyl-CoA + Glycerol 3-phosphate => Coenzyme A + 1-palmitoylglycerol 3-phosphate; enzyme: Glycerol-3-phosphate O-acyltransferase (GPT2, SCT1)
3. Palmityl-CoA + 1-palmitoylglycerol 3-phosphate => Coenzyme A + PA(12:0/14:1(11Z)); enzyme: oleoyl-CoA: lysophosphatidate acyltransferase (LOA1, ALE1, TGL4, SLC1, TGL5)
4. Transport: PA(12:0/14:1(11Z)) [Endoplasmic Reticulum] => PA(12:0/14:1(11Z)) [Mitochondrial Outer Membrane]; transporter: ERMES COMPLEX (MMM1, MDM12, MDM10, MDM34)
5. Transport: PA(12:0/14:1(11Z)) [Mitochondrial Outer Membrane] => PA(12:0/14:1(11Z)) [Inner Membrane]; transporter: Ups1/Mdm35p heterodimer (UPS1, MDM35)
6. PA(12:0/14:1(11Z)) + Cytidine triphosphate + Hydrogen Ion => CDP-DG(12:0/14:1(11Z)) + Pyrophosphate; enzyme: Phosphatidate cytidylyltransferase (CDS1, TAM41); EC 2.7.7.41
7. CDP-DG(12:0/14:1(11Z)) + Glycerol 3-phosphate => Cytidine monophosphate + PGP(16:0/16:0) + Hydrogen Ion; enzyme: CDP-diacylglycerol--glycerol-3-phosphate 3-phosphatidyltransferase (PGS1); EC 2.7.8.5
8. Water + PGP(16:0/16:0) => PG(16:0/16:0) + Phosphate; enzyme: Phosphatidylglycerophosphatase GEP4, mitochondrial (GEP4); EC 3.1.3.27
9. CDP-DG(18:1(9Z)/18:1(11Z)) + PG(16:0/16:0) => Cytidine monophosphate + CL(12:0/14:1(11Z)/18:1(9Z)/18:1(11Z)) + Hydrogen Ion; enzyme: Cardiolipin synthase (CMP-forming) (CRD1); EC 2.7.8.41
10. CL(12:0/14:1(11Z)/18:1(9Z)/18:1(11Z)) => CL(12:0/14:1(11Z)/18:1(9Z)/18:1(11Z)) (the change is not specified)
11. CL(12:0/14:1(11Z)/18:1(9Z)/18:1(11Z)) => 1-MLCL(0:0/16:0/16:0/16:0); enzyme: lipase Cldp1 (CENPK1137D_3078)
12. 1-MLCL(0:0/16:0/16:0/16:0) => 2-MLCL(16:0/16:0/16:0/0:0)
13. 2-MLCL(16:0/16:0/16:0/0:0) => 2-MLCL(16:0/16:0/16:0/0:0) (the change is not specified)
14. 2-MLCL(16:0/16:0/16:0/0:0) => CL(12:0/14:1(11Z)/18:1(9Z)/18:1(11Z)); enzyme: transacylase Taz1p (CENPK1137D_1833)

Proteins
Glycerol-3-phosphate O-acyltransferase 2 (GPT2, P36148); Glycerol-3-phosphate O-acyltransferase 1 (SCT1, P32784); acyl-CoA:lyso-phospholipid acyltransferase (ALE1, Q08548); Probable 1-acyl-sn-glycerol-3-phosphate acyltransferase (SLC1, P33333); Lipase 4 (TGL4, P36165); Lysophosphatidic acid:oleoyl-CoA acyltransferase 1 (LOA1, Q06508); Lipase 5 (TGL5, Q12043); CDP-diacylglycerol--glycerol-3-phosphate 3-phosphatidyltransferase (PGS1, P25578); Phosphatidate cytidylyltransferase, mitochondrial (TAM41, P53230); Phosphatidylglycerophosphatase GEP4, mitochondrial (GEP4, P38812); Protein UPS1, mitochondrial (UPS1, Q05776); Mitochondrial distribution and morphology protein 34 (MDM34, P53083); Phosphatidate cytidylyltransferase (CDS1, P38221); Mitochondrial distribution and morphology protein 35 (MDM35, O60200); Maintenance of mitochondrial morphology protein 1 (MMM1, P41800); Mitochondrial distribution and morphology protein 10 (MDM10, P18409); Mitochondrial distribution and morphology protein 12 (MDM12, Q92328); Cardiolipin synthase (CMP-forming) (CRD1, Q07560); lipase Cldp1 (CENPK1137D_3078, N1P9W4); transacylase Taz1p (CENPK1137D_1833, N1NWI7)

Metabolites
(2E)-Hexadecenoyl-CoA; 1-MLCL(0:0/16:0/16:0/16:0); 1-palmitoylglycerol 3-phosphate; 2-MLCL(16:0/16:0/16:0/0:0); CDP-DG(12:0/14:1(11Z)); CDP-DG(18:1(9Z)/18:1(11Z)); CL(12:0/14:1(11Z)/18:1(9Z)/18:1(11Z)); Coenzyme A; Cytidine monophosphate; Cytidine triphosphate; Glycerol 3-phosphate; Glycerone phosphate; Hydrogen Ion; NADP; NADPH; PA(12:0/14:1(11Z)); PG(16:0/16:0); PGP(16:0/16:0); Palmityl-CoA; Phosphate; Pyrophosphate; Water

Description
The biosynthesis of cardiolipin (CL) begins in the endoplasmic reticulum. Glycerone phosphate interacts with an NADPH resulting in the release of NADP and glycerol 3-phosphate. Glycerol 3-phosphate reacts with glycerol-3-phosphate O-acyltransferase resulting in the release of 1-acyl-sn-glycerol 3-phosphate (lysophosphatidic acid or LysoPA). The resulting compound reacts with an acyl-CoA via lysophosphatidate acyltransferase, resulting in the release of a phosphatidic acid (PA or 1,2-diacyl-sn-glycerol 3-phosphate). Phosphatidic acid is transported to the mitochondrial outer membrane. Once in, it gets transported into the mitochondrial inner membrane. The phosphatidic acid reacts with cytidine triphosphate through a phosphatidate cytidyltransferase resulting in the release of a CDP-diacylglycerol (CDP-DG). The resulting compound reacts with a glycerol 3-phosphate through a CDP-diacylglycerol-glycerol-3-phosphate 3-phosphatidyltransferase resulting in the release of cytidine monophosphate and phosphatidylglycerophosphate (PGP). PGP reacts with phosphatidylglycerophosphatase GEP4 resulting in the release of phosphatidylglycerol (PG). PG reacts with a CDP-DG through a cardiolipin synthase resulting in the release of CL and cytidine monophosphate. Cardiolipin remodelling begins with the removal of an acyl chain to form 1-monolysocardiolipin (1-MLCL) via the lipase Cld1p. This is followed by the enzyme Taz1p transferring an acyl chain from a phospholipid (e.g. phosphatidylcholine) to reform cardiolipin.

References
PMID 8196651, PMID 7961476, PMID 15210723, PMID 7476212, PMID 8789261, PMID 9169874, PMID 11544256, PMID 8196765, PMID 24374639, PMID 7608137, PMID 1332308, PMID 8972579, PMID 8203164

Pathway: Cardiolipin Biosynthesis CL(12:0/14:1(11Z)/18:1(9Z)/18:1(11Z)) (SMP0005711, PW006509)